A KEGG organism pathway
Organism: Seriola lalandi dorsalis (Yellowtail amberjack) (Eukaryotes > Animals > Fishes > other Teleostei)
Projected from a reference pathway through KEGG orthologs, so not all of it need apply to this organism.

[Reaction sequence 1 (genes listed for only part of it)]
1) UDP-N-acetyl-alpha-D-glucosamine => N-Acetyl-D-mannosamine. UDP-N-acetyl-alpha-D-glucosamine + H2O <=> N-Acetyl-D-mannosamine + UDP (R00414, EC 3.2.1.183). Catalysed by bifunctional UDP-N-acetylglucosamine 2-epimerase / N-acetylmannosamine kinase: gne (111659712).
2) N-Acetyl-D-mannosamine => N-Acetyl-D-mannosamine 6-phosphate. ATP + N-Acetyl-D-mannosamine <=> ADP + N-Acetyl-D-mannosamine 6-phosphate (R02705, EC 2.7.1.60). Catalysed by bifunctional UDP-N-acetylglucosamine 2-epimerase / N-acetylmannosamine kinase: gne.
3) N-Acetyl-D-mannosamine 6-phosphate => N-Acetylneuraminate 9-phosphate. N-Acetylneuraminate 9-phosphate + Orthophosphate <=> N-Acetyl-D-mannosamine 6-phosphate + Phosphoenolpyruvate + H2O (R04435, EC 2.5.1.56, 2.5.1.57). Catalysed by sialic acid synthase: 111659703.
4) N-Acetylneuraminate 9-phosphate => N-Acetylneuraminate. N-Acetylneuraminate 9-phosphate + H2O <=> N-Acetylneuraminate + Orthophosphate (R01805, EC 3.1.3.29). Catalysed by N-acylneuraminate-9-phosphatase: nanp (111669529).
5) N-Acetylneuraminate <=> CMP-N-acetylneuraminate. CTP + N-Acetylneuraminate <=> Diphosphate + CMP-N-acetylneuraminate (R01117, EC 2.7.7.43). Catalysed by N-acylneuraminate/3-deoxy-D-glycero-D-galacto-nononate cytidylyltransferase: cmasa (111657238).
6) CMP-N-acetylneuraminate <=> CMP-N-glycoloylneuraminate. Reaction R01115. No gene is listed for this step.

[Reaction sequence 2]
1) D-Fructose 6-phosphate => D-Glucosamine 6-phosphate. L-Glutamine + D-Fructose 6-phosphate <=> L-Glutamate + D-Glucosamine 6-phosphate (R00768, EC 2.6.1.16). Catalysed by glutamine---fructose-6-phosphate transaminase (isomerizing): 111645063, gfpt2 (111646654).
2) D-Glucosamine 6-phosphate => N-Acetyl-D-glucosamine 6-phosphate. Acetyl-CoA + D-Glucosamine 6-phosphate <=> CoA + N-Acetyl-D-glucosamine 6-phosphate (R02058, EC 2.3.1.4). Catalysed by glucosamine-phosphate N-acetyltransferase: gnpnat1 (111659147).
3) N-Acetyl-D-glucosamine 6-phosphate <=> N-Acetyl-alpha-D-glucosamine 1-phosphate (R08193, EC 5.4.2.3). Catalysed by phosphoacetylglucosamine mutase: pgm3 (111672692).
4) N-Acetyl-alpha-D-glucosamine 1-phosphate => UDP-N-acetyl-alpha-D-glucosamine. UTP + N-Acetyl-alpha-D-glucosamine 1-phosphate <=> Diphosphate + UDP-N-acetyl-alpha-D-glucosamine (R00416, EC 2.7.7.23). Catalysed by UDP-N-acetylglucosamine/UDP-N-acetylgalactosamine diphosphorylase: uap1l1 (111648113), uap1 (111653780).

[Reaction sequence 3]
1) alpha-D-Glucose => alpha-D-Glucose 6-phosphate. ATP + alpha-D-Glucose <=> ADP + alpha-D-Glucose 6-phosphate (R01786, EC 2.7.1.1, 2.7.1.2). Catalysed by hexokinase: 111645929, hk1 (111645930), hk2 (111648003), 111656093, 111665631; glucokinase: gck (111654902).
2) alpha-D-Glucose 6-phosphate => D-Glucose 1-phosphate. D-Glucose 1-phosphate <=> alpha-D-Glucose 6-phosphate (R00959, EC 5.4.2.2). Catalysed by phosphoglucomutase: pgm1 (111645342), 111670518; phosphoglucomutase / phosphopentomutase: pgm2 (111664103).
3) D-Glucose 1-phosphate => UDP-glucose. UTP + D-Glucose 1-phosphate <=> Diphosphate + UDP-glucose (R00289, EC 2.7.7.9). Catalysed by UTP--glucose-1-phosphate uridylyltransferase: 111658340, ugp2b (111662018).

[Reaction sequence 4]
1) D-Mannose => D-Mannose 6-phosphate. ATP + D-Mannose <=> ADP + D-Mannose 6-phosphate (R01326, EC 2.7.1.1). Catalysed by hexokinase: 111645929, hk1, hk2, 111656093, 111665631.
2) D-Mannose 6-phosphate <=> D-Mannose 1-phosphate (R01818, EC 5.4.2.8). Catalysed by phosphomannomutase: pmm2 (111673590), pmm1 (111673738).
3) D-Mannose 1-phosphate => GDP-mannose. GTP + D-Mannose 1-phosphate <=> Diphosphate + GDP-mannose (R00885, EC 2.7.7.13). Catalysed by mannose-1-phosphate guanylyltransferase: gmppb (111668252), gmppaa (111668775).

[Reaction sequence 5]
1) alpha-D-Galactose => alpha-D-Galactose 1-phosphate. ATP + alpha-D-Galactose <=> ADP + alpha-D-Galactose 1-phosphate (R01092, EC 2.7.1.6). Catalysed by galactokinase: galk1 (111664404).
2) alpha-D-Galactose 1-phosphate => UDP-alpha-D-galactose. UDP-glucose + alpha-D-Galactose 1-phosphate <=> D-Glucose 1-phosphate + UDP-alpha-D-galactose (R00955, EC 2.7.7.12). Catalysed by UDPglucose--hexose-1-phosphate uridylyltransferase: galt (111655748).

[Reaction sequence 6]
1) GDP-mannose => GDP-4-dehydro-6-deoxy-D-mannose. GDP-mannose <=> GDP-4-dehydro-6-deoxy-D-mannose + H2O (R00888, EC 4.2.1.47). Catalysed by GDPmannose 4,6-dehydratase: gmds (111671786).
2) GDP-4-dehydro-6-deoxy-D-mannose => GDP-L-fucose. GDP-L-fucose + NADP+ <=> GDP-4-dehydro-6-deoxy-D-mannose + NADPH + H+ (R05692, EC 1.1.1.271). Catalysed by GDP-L-fucose synthase: 111646725, 111671702.

[Reaction sequence 7]
1) L-Fucose => L-Fucose 1-phosphate. ATP + L-Fucose <=> ADP + L-Fucose 1-phosphate (R03161, EC 2.7.1.52). Catalysed by fucokinase: fcsk (111649731), 111653431.
2) L-Fucose 1-phosphate => GDP-L-fucose. GTP + L-Fucose 1-phosphate <=> Diphosphate + GDP-L-fucose (R01951, EC 2.7.7.30). Catalysed by fucose-1-phosphate guanylyltransferase: fpgt (111656323).

[Reaction sequence 8 (genes listed for only part of it)]
1) UDP-glucose => UDP-glucuronate. UDP-glucose + H2O + 2 NAD+ <=> UDP-glucuronate + 2 NADH + 2 H+ (R00286, EC 1.1.1.22). Catalysed by UDPglucose 6-dehydrogenase: ugdh (111664069).
2) UDP-glucuronate => UDP-D-xylose. UDP-glucuronate <=> UDP-D-xylose + CO2 (R01384, EC 4.1.1.35). Catalysed by UDP-glucuronate decarboxylase: uxs1 (111662138).
3) UDP-D-xylose <=> UDP-L-arabinose. Reaction R01473. No gene is listed for this step.

[Reaction sequence 9 (genes listed for only part of it)]
1) myo-Inositol => D-Glucuronate. myo-Inositol + Oxygen <=> D-Glucuronate + H2O (R01184, EC 1.13.99.1). Catalysed by inositol oxygenase: miox (111653363).
2) D-Glucuronate => D-Glucuronate 1-phosphate. ATP + D-Glucuronate <=> ADP + D-Glucuronate 1-phosphate (R01476, EC 2.7.1.43). Catalysed by glucuronokinase: gkup (111671343).
3) D-Glucuronate 1-phosphate => UDP-glucuronate. Reaction R01381. No gene is listed for this step.

[Further reactions]
  dTDP-glucose => dTDP-4-oxo-6-deoxy-D-glucose. dTDP-glucose <=> dTDP-4-oxo-6-deoxy-D-glucose + H2O (R06513, EC 4.2.1.46). Catalysed by dTDP-glucose 4,6-dehydratase: tgds (111665245).
  D-Fructose 6-phosphate <=> D-Mannose 6-phosphate. D-Mannose 6-phosphate <=> D-Fructose 6-phosphate (R00772, EC 5.3.1.8). Catalysed by mannose-6-phosphate isomerase: mpi (111650446).
  N-Acetyl-alpha-D-galactosamine 1-phosphate => UDP-N-acetyl-D-galactosamine. UTP + N-Acetyl-alpha-D-galactosamine 1-phosphate <=> Diphosphate + UDP-N-acetyl-D-galactosamine (R10183, EC 2.7.7.83). Catalysed by UDP-N-acetylglucosamine/UDP-N-acetylgalactosamine diphosphorylase: uap1l1, uap1.
  D-Mannose 6-phosphate => 3-Deoxy-D-glycero-D-galacto-non-2-ulopyranosonate 9-phosphate. Phosphoenolpyruvate + D-Mannose 6-phosphate + H2O <=> 3-Deoxy-D-glycero-D-galacto-non-2-ulopyranosonate 9-phosphate + Orthophosphate (R11439, EC 2.5.1.132). Catalysed by sialic acid synthase: 111659703.
  3-Deoxy-D-glycero-D-galacto-non-2-ulopyranosonate => CMP-3-deoxy-D-glycero-D-galacto-non-2-ulopyranosonate. CTP + 3-Deoxy-D-glycero-D-galacto-non-2-ulopyranosonate <=> Diphosphate + CMP-3-deoxy-D-glycero-D-galacto-non-2-ulopyranosonate (R11441, EC 2.7.7.92). Catalysed by N-acylneuraminate/3-deoxy-D-glycero-D-galacto-nononate cytidylyltransferase: cmasa.
  N-Acetyl-D-glucosamine => N-Acetyl-D-glucosamine 6-phosphate. ATP + N-Acetyl-D-glucosamine <=> ADP + N-Acetyl-D-glucosamine 6-phosphate (R01201, EC 2.7.1.59). Catalysed by N-acetylglucosamine kinase: nagk (111666415).
  UDP-glucose <=> UDP-alpha-D-galactose (R00291, EC 5.1.3.2). Catalysed by UDP-glucose 4-epimerase: gale (111650082).
  alpha-D-Glucose 6-phosphate <=> D-Fructose 6-phosphate (R13199, EC 5.3.1.9). Catalysed by glucose-6-phosphate isomerase: gpib (111672282).
  D-Fructose => D-Fructose 6-phosphate. ATP + D-Fructose <=> ADP + D-Fructose 6-phosphate (R00760, EC 2.7.1.1). Catalysed by hexokinase: 111645929, hk1, hk2, 111656093, 111665631.
  D-Glucosamine => D-Glucosamine 6-phosphate. ATP + D-Glucosamine <=> ADP + D-Glucosamine 6-phosphate (R01961, EC 2.7.1.1). Catalysed by hexokinase: 111645929, hk1, hk2, 111656093, 111665631.
  N-Acetyl-D-galactosamine => N-Acetyl-alpha-D-galactosamine 1-phosphate. N-Acetyl-D-galactosamine + ATP <=> N-Acetyl-alpha-D-galactosamine 1-phosphate + ADP (R08967, EC 2.7.1.157). Catalysed by N-acetylgalactosamine kinase: galk2 (111658545).

The pathway described above: Biosynthesis of nucleotide sugars - Seriola lalandi dorsalis (Yellowtail amberjack)
KEGG pathway slal01250
Class: Pathway map

[Modules complete in this genome]
  UDP-Glc biosynthesis, Glc => UDP-Glc (M00549)
  UDP-Gal biosynthesis, Gal => UDP-Gal (M00554)
  UDP-GlcNAc biosynthesis, eukaryotes, Fru-6P => UDP-GlcNAc (M00892)
  CMP-Neu5Ac/Neu5Gc biosynthesis, animals, UDP-GlcNAc => CMP-Neu5Ac => CMP-Neu5Gc (M00955)
  GDP-L-Fuc biosynthesis, GDP-Man => GDP-L-Fuc (M01016)
  UDP-GlcNAc biosynthesis, GlcNAc => UDP-GlcNAc (M01003)
  GDP-Man biosynthesis, Man => GDP-Man (M01015)
  GDP-L-Fuc biosynthesis, L-Fuc => GDP-L-Fuc (M01001)
  GDP-Man biosynthesis, Fru-6P => GDP-Man (M01000)
